A KEGG organism pathway
Organism: Myxococcus stipitatus (Prokaryotes > Bacteria > Myxococcota > Myxococcus)
The steps and any description are KEGG's general ones. This genome's genes are matched to them by orthology.
Only part of this genome's gene assignments is listed here. (part 3 of 4)

## Further reactions
* D-Mannose 6-phosphate <=> D-Mannose 1-phosphate (R01818, EC 5.4.2.8). Catalysed by phosphomannomutase / phosphoglucomutase: MYSTI_07120.
* Isopenicillin N <=> Penicillin N (R04147, EC 5.1.1.17). Catalysed by isopenicillin-N epimerase: MYSTI_06344.
* Oxaloacetate <=> L-Aspartate. L-Aspartate + 2-Oxoglutarate <=> Oxaloacetate + L-Glutamate (R00355, EC 2.6.1.1). Catalysed by aspartate aminotransferase: MYSTI_00520, MYSTI_04546.
* Pyruvate <=> L-Alanine. L-Alanine + 2-Oxoglutarate <=> Pyruvate + L-Glutamate (R00258, EC 2.6.1.2). Catalysed by alanine-synthesizing transaminase: MYSTI_01283.
* Anthraniloyl-CoA <=> 2-Methylquinolin-4-ol. Anthraniloyl-CoA + 2 Malonyl-CoA <=> 2-Methylquinolin-4-ol + 3 CO2 + 3 CoA (R12049, EC 2.3.1.-). Catalysed by acyl carrier protein: MYSTI_02516.
* Indoleglycerol phosphate <=> Indole. Indoleglycerol phosphate <=> Indole + D-Glyceraldehyde 3-phosphate (R02340, EC 4.2.1.20). Catalysed by tryptophan synthase alpha chain: MYSTI_06690.
* D-4'-Phosphopantothenate <=> (R)-4'-Phosphopantothenoyl-L-cysteine. CTP + D-4'-Phosphopantothenate + L-Cysteine <=> CMP + Diphosphate + (R)-4'-Phosphopantothenoyl-L-cysteine (R04231, EC 6.3.2.5). Catalysed by phosphopantothenoylcysteine decarboxylase / phosphopantothenate---cysteine ligase: MYSTI_04883.
* (R)-4'-Phosphopantothenoyl-L-cysteine <=> Pantetheine 4'-phosphate. (R)-4'-Phosphopantothenoyl-L-cysteine <=> Pantetheine 4'-phosphate + CO2 (R03269, EC 4.1.1.36). Catalysed by phosphopantothenoylcysteine decarboxylase / phosphopantothenate---cysteine ligase: MYSTI_04883.
* 2-Dehydro-3-deoxy-D-arabino-heptonate 7-phosphate <=> 3-Dehydroquinate. 2-Dehydro-3-deoxy-D-arabino-heptonate 7-phosphate <=> 3-Dehydroquinate + Orthophosphate (R03083, EC 4.2.3.4). Catalysed by 3-dehydroquinate synthase: MYSTI_04453.
* Acetate <=> Acetyl-CoA. ATP + Acetate + CoA <=> AMP + Diphosphate + Acetyl-CoA (R00235, EC 6.2.1.1). Catalysed by acetyl-CoA synthetase: MYSTI_00991, MYSTI_02961, MYSTI_06468.
* 2-Aminomuconate semialdehyde <=> 2-Aminomuconate. 2-Aminomuconate semialdehyde + NAD+ + H2O <=> 2-Aminomuconate + H+ + NADH (R03889, EC 1.2.1.32). Catalysed by aminomuconate-semialdehyde/2-hydroxymuconate-6-semialdehyde dehydrogenase: MYSTI_00939.
* 2-Oxo-3-hydroxy-4-phosphobutanoate <=> O-Phospho-4-hydroxy-L-threonine. O-Phospho-4-hydroxy-L-threonine + 2-Oxoglutarate <=> 2-Oxo-3-hydroxy-4-phosphobutanoate + L-Glutamate (R05085, EC 2.6.1.52). Catalysed by phosphoserine aminotransferase: MYSTI_05439.
* L-4-Hydroxyphenylglycine + L-Arginine + L-Serine <=> Nocardicin G. 5 ATP + 3 L-4-Hydroxyphenylglycine + L-Arginine + L-Serine + H2O <=> 5 AMP + 5 Diphosphate + Nocardicin G + L-4-Hydroxyphenylglycyl-L-arginine (R10880). Catalysed by MbtH protein: MYSTI_03590.
* D-Glyceraldehyde 3-phosphate <=> 3-Phospho-D-glycerate. D-Glyceraldehyde 3-phosphate + NADP+ + H2O <=> 3-Phospho-D-glycerate + NADPH + H+ (R01058, EC 1.2.1.9). Catalysed by glyceraldehyde-3-phosphate dehydrogenase (NADP+): MYSTI_02557.
* Thiamin monophosphate <=> Thiamine. Thiamin monophosphate + H2O <=> Thiamine + Orthophosphate (R02135, EC 3.1.3.100). Catalysed by ribosome biogenesis GTPase / thiamine phosphate phosphatase: MYSTI_02621.
* L-Tryptophan <=> Tryptamine. L-Tryptophan <=> Tryptamine + CO2 (R00685, EC 4.1.1.105, 4.1.1.28). Catalysed by aromatic-L-amino-acid/L-tryptophan decarboxylase: MYSTI_03144, MYSTI_07043.
* 2-trans,6-trans-Farnesal <=> Farnesoic acid. 2-trans,6-trans-Farnesal + NAD+ + H2O <=> Farnesoic acid + NADH + H+ (R08146, EC 1.2.1.3). Catalysed by aldehyde dehydrogenase (NAD+): MYSTI_00631, MYSTI_00632, MYSTI_06222.
* L-Histidine <=> Urocanate. L-Histidine <=> Urocanate + Ammonia (R01168, EC 4.3.1.3). Catalysed by histidine ammonia-lyase: MYSTI_03306.
* (S)-Malate <=> Glyoxylate. (S)-Malate + CoA <=> Acetyl-CoA + H2O + Glyoxylate (R00472, EC 2.3.3.9). Catalysed by malate synthase: MYSTI_07037.
* L-Threonine <=> 2-Oxobutanoate. L-Threonine <=> 2-Oxobutanoate + Ammonia (R00996, EC 4.3.1.19). Catalysed by L-serine/L-threonine ammonia-lyase: MYSTI_02164.
* (Gal)1 (GlcNAc)2 (S)1 <=> (Gal)1 (GlcNAc)1 (S)1. G13074 + H2O <=> G01391 + N-Acetyl-D-glucosamine (R07809, EC 3.2.1.52). Catalysed by hexosaminidase: MYSTI_07243.
* (Gal)1 (GlcNAc)2 (S)2 <=> (Gal)1 (GlcNAc)1 (S)1. G13073 + H2O <=> G01391 + N-Acetyl-D-glucosamine 6-sulfate (R07810, EC 3.2.1.52). Catalysed by hexosaminidase: MYSTI_07243.
* L-Cystathionine <=> L-Cysteine. L-Cystathionine + H2O <=> L-Cysteine + Ammonia + 2-Oxobutanoate (R01001, EC 4.4.1.1). Catalysed by cystathionine gamma-lyase: MYSTI_02331.
* L-Tyrosine <=> Tyramine. L-Tyrosine <=> Tyramine + CO2 (R00736, EC 4.1.1.28). Catalysed by aromatic-L-amino-acid/L-tryptophan decarboxylase: MYSTI_03144, MYSTI_07043.
* Indoleglycerol phosphate <=> L-Tryptophan. L-Serine + Indoleglycerol phosphate <=> L-Tryptophan + D-Glyceraldehyde 3-phosphate + H2O (R02722, EC 4.2.1.20). Catalysed by tryptophan synthase alpha chain: MYSTI_06690.
* (2R)-3-Sulfolactate <=> 3-Sulfopyruvate. (2R)-3-Sulfolactate + NAD+ <=> 3-Sulfopyruvate + NADH + H+ (R07136, EC 1.1.1.37). Catalysed by malate dehydrogenase: MYSTI_04435.
* N-Acetylornithine <=> L-Ornithine. N-Acetylornithine + H2O <=> Acetate + L-Ornithine (R00669, EC 3.5.1.16). Catalysed by acetylornithine deacetylase: MYSTI_01062, MYSTI_05595.
* L-Arginine <=> L-Ornithine + Urea. L-Arginine + H2O <=> L-Ornithine + Urea (R00551, EC 3.5.3.1). Catalysed by arginase: MYSTI_02636.
* Propanoyl-CoA <=> Propenoyl-CoA. Electron-transferring flavoprotein + Propanoyl-CoA <=> Reduced electron-transferring flavoprotein + Propenoyl-CoA (R04432, EC 1.3.8.1). Catalysed by butyryl-CoA dehydrogenase: MYSTI_04118.
* 3-Oxopropanoate <=> Acetyl-CoA. 3-Oxopropanoate + CoA + NAD+ <=> Acetyl-CoA + CO2 + NADH + H+ (R00705, EC 1.2.1.18, 1.2.1.27). Catalysed by malonate-semialdehyde dehydrogenase (acetylating) / methylmalonate-semialdehyde dehydrogenase: MYSTI_00096.
* 3-Oxopropanoate <=> Acetyl-CoA. 3-Oxopropanoate + CoA + NADP+ <=> Acetyl-CoA + CO2 + NADPH + H+ (R00706, EC 1.2.1.18). Catalysed by malonate-semialdehyde dehydrogenase (acetylating) / methylmalonate-semialdehyde dehydrogenase: MYSTI_00096.
* N-Acylsphingosine <=> Sphingosine. N-Acylsphingosine + H2O <=> Fatty acid + Sphingosine (R01494, EC 3.5.1.23). Catalysed by neutral ceramidase: MYSTI_00611.
* Nitrate <=> Nitrite. Nitrite + Acceptor + H2O <=> Nitrate + Reduced acceptor (R00798, EC 1.7.99.-). Catalysed by nitrate reductase gamma subunit: MYSTI_06134.
* N2-Succinyl-L-arginine <=> N2-Succinyl-L-ornithine. N2-Succinyl-L-arginine + 2 H2O <=> N2-Succinyl-L-ornithine + CO2 + 2 Ammonia (R04189, EC 3.5.3.23). Catalysed by succinylarginine dihydrolase: MYSTI_01099.
* (8S)-3',8-Cyclo-7,8-dihydroguanosine 5'-triphosphate <=> Precursor Z. (8S)-3',8-Cyclo-7,8-dihydroguanosine 5'-triphosphate + H2O <=> Precursor Z + Diphosphate (R11372, EC 4.6.1.17). Catalysed by cyclic pyranopterin monophosphate synthase: MYSTI_02248.
* IPA imine <=> Protodeoxyviolaceinic acid. 2 IPA imine <=> Protodeoxyviolaceinic acid (R11131). Catalysed by violacein biosynthesis protein VioB: MYSTI_01837.
* L-Serine <=> Pyruvate. L-Serine <=> Pyruvate + Ammonia (R00220, EC 4.3.1.17, 4.3.1.19). Catalysed by L-serine dehydratase: MYSTI_06758; L-serine/L-threonine ammonia-lyase: MYSTI_02164.
* 3-Aminopropanal <=> beta-Alanine. 3-Aminopropanal + NAD+ + H2O <=> beta-Alanine + NADH + H+ (R00904, EC 1.2.1.3). Catalysed by aldehyde dehydrogenase (NAD+): MYSTI_00631, MYSTI_00632, MYSTI_06222.
* CDP-4-dehydro-6-deoxy-D-glucose <=> CDP-4-dehydro-3,6-dideoxy-D-glucose. CDP-4-dehydro-3,6-dideoxy-D-glucose + NAD+ + H2O <=> CDP-4-dehydro-6-deoxy-D-glucose + NADH + H+ (R03391, EC 1.17.1.1). Catalysed by CDP-4-dehydro-6-deoxyglucose reductase, E3: MYSTI_07516.
* CDP-4-dehydro-6-deoxy-D-glucose <=> CDP-4-dehydro-3,6-dideoxy-D-glucose. CDP-4-dehydro-3,6-dideoxy-D-glucose + NADP+ + H2O <=> CDP-4-dehydro-6-deoxy-D-glucose + NADPH + H+ (R03392, EC 1.17.1.1). Catalysed by CDP-4-dehydro-6-deoxyglucose reductase, E3: MYSTI_07516.
* gamma-L-Glutamyl-L-cysteine + Hercynine <=> gamma-L-Glutamyl-S-(hercyn-2-yl)-L-cysteine S-oxide. Hercynine + gamma-L-Glutamyl-L-cysteine + Oxygen <=> gamma-L-Glutamyl-S-(hercyn-2-yl)-L-cysteine S-oxide + H2O (R11013, EC 1.14.99.50). Catalysed by gamma-glutamyl hercynylcysteine S-oxide synthase: MYSTI_08112.
* Decaprenol phosphate + UDP-N-acetyl-D-glucosamine <=> GlcNAc-pyrophosphoryldecaprenol. UDP-N-acetyl-D-glucosamine + Decaprenol phosphate <=> UMP + GlcNAc-pyrophosphoryldecaprenol (R12075, EC 2.7.8.35). Catalysed by UDP-GlcNAc:undecaprenyl-phosphate/decaprenyl-phosphate GlcNAc-1-phosphate transferase: MYSTI_01090.
* ADP <=> ATP. ATP + NDP <=> ADP + Nucleoside triphosphate (R00331, EC 2.7.4.6). Catalysed by nucleoside-diphosphate kinase: MYSTI_04430.
* N4-Acetylaminobutanal <=> 4-Acetamidobutanoate. N4-Acetylaminobutanal + NAD+ + H2O <=> 4-Acetamidobutanoate + NADH + H+ (R05050, EC 1.2.1.3). Catalysed by aldehyde dehydrogenase (NAD+): MYSTI_00631, MYSTI_00632, MYSTI_06222.
* 3-Deoxy-D-manno-octulosonate <=> CMP-3-deoxy-D-manno-octulosonate. CTP + 3-Deoxy-D-manno-octulosonate <=> Diphosphate + CMP-3-deoxy-D-manno-octulosonate (R03351, EC 2.7.7.38). Catalysed by 3-deoxy-manno-octulosonate cytidylyltransferase (CMP-KDO synthetase): MYSTI_01142.
* 5-Hydroxy-L-tryptophan <=> Serotonin. 5-Hydroxy-L-tryptophan <=> Serotonin + CO2 (R02701, EC 4.1.1.28). Catalysed by aromatic-L-amino-acid/L-tryptophan decarboxylase: MYSTI_03144, MYSTI_07043.
* 3,4-Dihydroxy-L-phenylalanine <=> Dopamine. 3,4-Dihydroxy-L-phenylalanine <=> Dopamine + CO2 (R02080, EC 4.1.1.28). Catalysed by aromatic-L-amino-acid/L-tryptophan decarboxylase: MYSTI_03144, MYSTI_07043.
* L-Glutamate <=> L-Glutamyl 5-phosphate. ATP + L-Glutamate <=> ADP + L-Glutamyl 5-phosphate (R00239, EC 2.7.2.11). Catalysed by glutamate 5-kinase: MYSTI_01377.
* Sulfate <=> Adenylyl sulfate. ATP + Sulfate <=> Diphosphate + Adenylyl sulfate (R00529, EC 2.7.7.4). Catalysed by sulfate adenylyltransferase subunit 1: MYSTI_02682, MYSTI_04481; sulfate adenylyltransferase subunit 2: MYSTI_04482.
* Dihydrolipoylprotein <=> Lipoylprotein. Dihydrolipoylprotein + NAD+ <=> Lipoylprotein + NADH + H+ (R03815, EC 1.8.1.4). Catalysed by dihydrolipoyl dehydrogenase: MYSTI_03731.
* UDP-alpha-D-galactose <=> UDP-glucose. UDP-glucose <=> UDP-alpha-D-galactose (R00291, EC 5.1.3.2). Catalysed by UDP-glucose 4-epimerase: MYSTI_03897, MYSTI_04466.
* 2-Oxo-2,3-dihydrofuran-5-acetate <=> 3-Oxoadipate. 2-Oxo-2,3-dihydrofuran-5-acetate + H2O <=> 3-Oxoadipate (R02991, EC 3.1.1.24). Catalysed by 3-oxoadipate enol-lactonase: MYSTI_07970.
* 1-Acyl-sn-glycerol 3-phosphate <=> Phosphatidate. Phosphatidate + CoA <=> 1-Acyl-sn-glycerol 3-phosphate + Acyl-CoA (R02241, EC 2.3.1.51). Catalysed by 1-acyl-sn-glycerol-3-phosphate acyltransferase: MYSTI_00124.
* Hydroxyproline <=> cis-4-Hydroxy-D-proline (R03296, EC 5.1.1.8). Catalysed by 4-hydroxyproline epimerase: MYSTI_00790.
* cis-4-Hydroxy-D-proline <=> 1-Pyrroline-4-hydroxy-2-carboxylate. cis-4-Hydroxy-D-proline + Acceptor <=> 1-Pyrroline-4-hydroxy-2-carboxylate + Reduced acceptor (R11428, EC 1.5.99.-). Catalysed by D-hydroxyproline dehydrogenase subunit gamma: MYSTI_00792.
* 2,5-Dioxopentanoate <=> 2-Oxoglutarate. 2,5-Dioxopentanoate + NADP+ + H2O <=> 2-Oxoglutarate + NADPH + H+ (R00264, EC 1.2.1.3). Catalysed by aldehyde dehydrogenase (NAD+): MYSTI_00631, MYSTI_00632, MYSTI_06222.
* Prephenate <=> Phenylpyruvate. Prephenate <=> Phenylpyruvate + H2O + CO2 (R01373, EC 4.2.1.51). Catalysed by prephenate dehydratase: MYSTI_04726.
* Phenylpyruvate <=> L-Phenylalanine. L-Phenylalanine + 2-Oxoglutarate <=> Phenylpyruvate + L-Glutamate (R00694, EC 2.6.1.1). Catalysed by aspartate aminotransferase: MYSTI_00520, MYSTI_04546.
* L-Glutamate <=> 4-Aminobutanoate. L-Glutamate <=> 4-Aminobutanoate + CO2 (R00261, EC 4.1.1.15). Catalysed by glutamate decarboxylase: MYSTI_01773.
* alpha-D-Glucose 6-phosphate <=> D-Glucose 1-phosphate. D-Glucose 1-phosphate <=> alpha-D-Glucose 6-phosphate (R00959, EC 5.4.2.2). Catalysed by phosphoglucomutase: MYSTI_05377; phosphomannomutase / phosphoglucomutase: MYSTI_07120.
* L-Arogenate <=> L-Phenylalanine. L-Arogenate <=> L-Phenylalanine + H2O + CO2 (R00691, EC 4.2.1.51). Catalysed by prephenate dehydratase: MYSTI_04726.
* N-Acylsphingosine <=> Glucosylceramide. UDP-glucose + N-Acylsphingosine <=> UDP + Glucosylceramide (R01497, EC 2.4.1.80). Catalysed by ceramide glucosyltransferase: MYSTI_00909, MYSTI_05254.
* Nitrate <=> Nitrite. Nitrate + Hydroquinone <=> Nitrite + Quinone + H2O (R09497, EC 1.7.5.1). Catalysed by nitrate reductase gamma subunit: MYSTI_06134.
* Nitrite <=> Ammonia. Ammonia + 2 H2O + 6 Ferricytochrome c <=> Nitrite + 6 Ferrocytochrome c + 6 H+ (R05712, EC 1.7.2.2). Catalysed by cytochrome c nitrite reductase small subunit: MYSTI_05802.
* UDP-glucuronate <=> UDP-D-galacturonate (R01385, EC 5.1.3.6). Catalysed by UDP-glucuronate 4-epimerase: MYSTI_03928.
* UDP-N-acetyl-alpha-D-glucosamine <=> UDP-N-acetyl-D-mannosamine (R00420, EC 5.1.3.14). Catalysed by UDP-N-acetylglucosamine 2-epimerase (non-hydrolysing): MYSTI_01143.
* Hexadecanoic acid <=> Palmitoyl-CoA. ATP + Hexadecanoic acid + CoA <=> AMP + Palmitoyl-CoA + Diphosphate (R01280, EC 6.2.1.3). Catalysed by long-chain-fatty-acid---CoA ligase: MYSTI_01751, MYSTI_02510.
* Ubiquinone + NADH + H+ => Ubiquinol + NAD+. Ubiquinone + NADH + H+ + 4 H+ <=> Ubiquinol + NAD+ + 4 H+ (R11945, EC 7.1.1.2). Catalysed by NADH-quinone oxidoreductase subunit F: MYSTI_01127; NADH-quinone oxidoreductase subunit J: MYSTI_01126.
* D-Ribose 5-phosphate <=> 5-Phospho-alpha-D-ribose 1-diphosphate. ATP + D-Ribose 5-phosphate <=> AMP + 5-Phospho-alpha-D-ribose 1-diphosphate (R01049, EC 2.7.6.1). Catalysed by ribose-phosphate pyrophosphokinase: MYSTI_05561, MYSTI_07749.
* 2-Oxoadipate <=> Glutaryl-CoA. 2-Oxoadipate + CoA + NAD+ <=> Glutaryl-CoA + CO2 + NADH + H+ (R01933, EC 1.2.1.-). Catalysed by dihydrolipoyl dehydrogenase: MYSTI_03731; 2-oxoglutarate dehydrogenase E2 component (dihydrolipoamide succinyltransferase): MYSTI_06663.
* Malonyl-[acyl-carrier protein] + Hexadecanoyl-[acp] <=> 3-Oxostearoyl-[acp]. Hexadecanoyl-[acp] + Malonyl-[acyl-carrier protein] <=> 3-Oxostearoyl-[acp] + Acyl-carrier protein + CO2 (R07762, EC 2.3.1.41). Catalysed by 3-oxoacyl-[acyl-carrier-protein] synthase I: MYSTI_00354, MYSTI_01796, MYSTI_06604.
* 3-Oxostearoyl-[acp] <=> (3R)-3-Hydroxyoctadecanoyl-[acyl-carrier protein]. 3-Oxostearoyl-[acp] + NADPH + H+ <=> (3R)-3-Hydroxyoctadecanoyl-[acyl-carrier protein] + NADP+ (R07763, EC 1.1.1.100). Catalysed by 3-oxoacyl-[acyl-carrier protein] reductase: MYSTI_00933, MYSTI_04872, MYSTI_05228.
* Retinol <=> Retinal. Retinol + NAD+ <=> Retinal + NADH + H+ (R02124, EC 1.1.1.1). Catalysed by S-(hydroxymethyl)glutathione dehydrogenase / alcohol dehydrogenase: MYSTI_03745; alcohol dehydrogenase, propanol-preferring: MYSTI_00474.
* Acetoacetyl-CoA <=> (S)-3-Hydroxybutanoyl-CoA. (S)-3-Hydroxybutanoyl-CoA + NADP+ <=> Acetoacetyl-CoA + NADPH + H+ (R01976, EC 1.1.1.157). Catalysed by 3-hydroxybutyryl-CoA dehydrogenase: MYSTI_04115.
* (S)-3-Hydroxybutanoyl-CoA <=> (R)-3-Hydroxybutanoyl-CoA (R03276, EC 5.1.2.3). Catalysed by 3-hydroxyacyl-CoA dehydrogenase / enoyl-CoA hydratase / 3-hydroxybutyryl-CoA epimerase: MYSTI_05936.
* L-Glutamate <=> L-Glutamine. L-Glutamine + H2O <=> L-Glutamate + Ammonia (R00256, EC 3.5.1.2, 6.3.5.5). Catalysed by glutaminase: MYSTI_03559, MYSTI_05519; carbamoyl-phosphate synthase large subunit: MYSTI_04544; carbamoyl-phosphate synthase small subunit: MYSTI_04461.
* L-Glutamate <=> D-Glutamate (R00260, EC 5.1.1.3). Catalysed by glutamate racemase: MYSTI_06338.
* 2-Oxoglutarate <=> L-Glutamate. L-Glutamate + NAD+ + H2O <=> 2-Oxoglutarate + Ammonia + NADH + H+ (R00243, EC 1.4.1.3). Catalysed by glutamate dehydrogenase (NAD(P)+): MYSTI_04838, MYSTI_06487.
* (4R)-4-Hydroxy-2-oxoglutarate <=> L-erythro-4-Hydroxyglutamate. L-erythro-4-Hydroxyglutamate + 2-Oxoglutarate <=> (4R)-4-Hydroxy-2-oxoglutarate + L-Glutamate (R05052, EC 2.6.1.1). Catalysed by aspartate aminotransferase: MYSTI_00520, MYSTI_04546.
* Glyoxylate <=> Glycolate. Glycolate + Acceptor <=> Glyoxylate + Reduced acceptor (R00476, EC 1.1.99.14). Catalysed by glycolate dehydrogenase FAD-linked subunit: MYSTI_08093.
* L-Serine + Glyoxylate <=> Glycine + Hydroxypyruvate. L-Serine + Pyruvate <=> Hydroxypyruvate + L-Alanine (R00585, EC 2.6.1.51). Catalysed by alanine-glyoxylate transaminase / serine-glyoxylate transaminase / serine-pyruvate transaminase: MYSTI_00252.
* Glycine <=> L-Threonine. L-Threonine <=> Glycine + Acetaldehyde (R00751, EC 4.1.2.48). Catalysed by threonine aldolase: MYSTI_01452.
* Pyruvate <=> (S)-Lactate. (S)-Lactate + 2 Ferricytochrome c <=> Pyruvate + 2 Ferrocytochrome c + 2 H+ (R00196, EC 1.1.2.3). Catalysed by L-lactate dehydrogenase (cytochrome): MYSTI_02687.
* Acetate <=> Acetyl adenylate. ATP + Acetate <=> Diphosphate + Acetyl adenylate (R00316, EC 6.2.1.1). Catalysed by acetyl-CoA synthetase: MYSTI_00991, MYSTI_02961, MYSTI_06468.
* Acetyl adenylate <=> Acetyl-CoA. Acetyl adenylate + CoA <=> AMP + Acetyl-CoA (R00236, EC 6.2.1.1). Catalysed by acetyl-CoA synthetase: MYSTI_00991, MYSTI_02961, MYSTI_06468.
* Acetaldehyde <=> Acetate. Acetaldehyde + NAD+ + H2O <=> Acetate + NADH + H+ (R00710, EC 1.2.1.3). Catalysed by aldehyde dehydrogenase (NAD+): MYSTI_00631, MYSTI_00632, MYSTI_06222.
* Acetaldehyde <=> Acetate. Acetaldehyde + NADP+ + H2O <=> Acetate + NADPH + H+ (R00711, EC 1.2.1.-). Catalysed by aldehyde dehydrogenase: MYSTI_05536.
* Acetyl phosphate <=> Acetate. Acetyl phosphate + H2O <=> Acetate + Orthophosphate (R00317, EC 3.6.1.7). Catalysed by acylphosphatase: MYSTI_06231.
* Pyruvate <=> Acetyl-CoA. Pyruvate + CoA + NAD+ <=> Acetyl-CoA + CO2 + NADH + H+ (R00209, EC 1.2.1.104). Catalysed by pyruvate dehydrogenase E1 component subunit alpha: MYSTI_03067, MYSTI_04329; pyruvate dehydrogenase E1 component subunit beta: MYSTI_03068, MYSTI_04328; dihydrolipoyl dehydrogenase: MYSTI_03731; pyruvate dehydrogenase E2 component (dihydrolipoyllysine-residue acetyltransferase): MYSTI_03069, MYSTI_03733.
* Pyruvate <=> (R)-Lactate. (R)-Lactate + NAD+ <=> Pyruvate + NADH + H+ (R00704, EC 1.1.1.28). Catalysed by D-lactate dehydrogenase: MYSTI_07777.
* Pyruvate <=> L-Cysteine. L-Cysteine + H2O <=> Hydrogen sulfide + Pyruvate + Ammonia (R00782, EC 4.4.1.1, 4.4.1.13). Catalysed by cystathionine gamma-lyase: MYSTI_02331; cysteine-S-conjugate beta-lyase: MYSTI_01020.
* L-Cystine <=> Thiocysteine. L-Cystine + H2O <=> Pyruvate + Ammonia + Thiocysteine (R02408, EC 4.4.1.1, 4.4.1.13). Catalysed by cystathionine gamma-lyase: MYSTI_02331; cysteine-S-conjugate beta-lyase: MYSTI_01020.
* L-Cysteate <=> 3-Sulfopyruvate. L-Cysteate + 2-Oxoglutarate <=> 3-Sulfopyruvate + L-Glutamate (R02433, EC 2.6.1.1). Catalysed by aspartate aminotransferase: MYSTI_00520, MYSTI_04546.
* D-Alanine <=> D-Alanyl-D-alanine. ATP + 2 D-Alanine <=> ADP + Orthophosphate + D-Alanyl-D-alanine (R01150, EC 6.3.2.4). Catalysed by D-alanine-D-alanine ligase: MYSTI_06191, MYSTI_06327, MYSTI_06570.
* 3-Sulfinylpyruvate <=> 3-Sulfino-L-alanine. 3-Sulfino-L-alanine + 2-Oxoglutarate <=> 3-Sulfinylpyruvate + L-Glutamate (R02619, EC 2.6.1.1). Catalysed by aspartate aminotransferase: MYSTI_00520, MYSTI_04546.
* 3-Sulfino-L-alanine <=> Sulfur dioxide. 3-Sulfino-L-alanine <=> L-Alanine + Sulfur dioxide (R00863, EC 4.1.1.12). Catalysed by aspartate 4-decarboxylase: MYSTI_04286.
* 3-Sulfino-L-alanine <=> L-Cysteine. L-Cysteine + Oxygen <=> 3-Sulfino-L-alanine (R00893, EC 1.13.11.20). Catalysed by cysteine dioxygenase: MYSTI_00948.
* 3-Sulfino-L-alanine <=> Hypotaurine. 3-Sulfino-L-alanine <=> Hypotaurine + CO2 (R02466, EC 4.1.1.15). Catalysed by glutamate decarboxylase: MYSTI_01773.
* Taurine <=> L-Cysteate. L-Cysteate <=> Taurine + CO2 (R01682, EC 4.1.1.15). Catalysed by glutamate decarboxylase: MYSTI_01773.
* Mercaptopyruvate <=> L-Cysteine. L-Cysteine + 2-Oxoglutarate <=> Mercaptopyruvate + Glutamate (R00896, EC 2.6.1.1). Catalysed by aspartate aminotransferase: MYSTI_00520, MYSTI_04546.
* Phosphoenolpyruvate <=> Pyruvate. Nucleoside triphosphate + Pyruvate <=> NDP + Phosphoenolpyruvate (R02320, EC 2.7.1.40). Catalysed by pyruvate kinase: MYSTI_04459, MYSTI_06919.
* 2-Oxoglutarate <=> Succinyl-CoA. 2-Oxoglutarate + CoA + NAD+ <=> Succinyl-CoA + CO2 + NADH + H+ (R08549, EC 1.2.1.105). Catalysed by 2-oxoglutarate dehydrogenase E1 component: MYSTI_06662; dihydrolipoyl dehydrogenase: MYSTI_03731; 2-oxoglutarate dehydrogenase E2 component (dihydrolipoamide succinyltransferase): MYSTI_06663.
* D-Glutamate <=> D-Glutamine. D-Glutamine + H2O <=> D-Glutamate + Ammonia (R01579, EC 3.5.1.2). Catalysed by glutaminase: MYSTI_03559, MYSTI_05519.
* (3S)-Citramalyl-CoA <=> Itaconyl-CoA. (3S)-Citramalyl-CoA <=> Itaconyl-CoA + H2O (R02491, EC 4.2.1.56). Catalysed by itaconyl-CoA hydratase: MYSTI_02518, MYSTI_04298.
* trans,trans-Farnesyl diphosphate <=> (1E,4S,5E,7R)-Germacra-1(10),5-dien-11-ol. trans,trans-Farnesyl diphosphate + H2O <=> (1E,4S,5E,7R)-Germacra-1(10),5-dien-11-ol + Diphosphate (R07647, EC 4.2.3.22). Catalysed by germacradienol/geosmin synthase: MYSTI_06763.
* 5'-Methylthioadenosine <=> 5'-S-Methyl-5'-thioinosine. 5'-Methylthioadenosine + H2O <=> 5'-S-Methyl-5'-thioinosine + Ammonia (R09660, EC 3.5.4.31). Catalysed by 5-methylthioadenosine/S-adenosylhomocysteine deaminase: MYSTI_05607, MYSTI_06295.
* 2-Methylpropanoyl-CoA <=> 2-Methylprop-2-enoyl-CoA. 2-Methylpropanoyl-CoA + Acceptor <=> 2-Methylprop-2-enoyl-CoA + Reduced acceptor (R02661, EC 1.3.8.1). Catalysed by butyryl-CoA dehydrogenase: MYSTI_04118.
* 2-Methylprop-2-enoyl-CoA <=> (S)-3-Hydroxyisobutyryl-CoA. 2-Methylprop-2-enoyl-CoA + H2O <=> (S)-3-Hydroxyisobutyryl-CoA (R04224, EC 4.2.1.17). Catalysed by 3-hydroxyacyl-CoA dehydrogenase / enoyl-CoA hydratase / 3-hydroxybutyryl-CoA epimerase: MYSTI_05936.
* (S)-Methylmalonate semialdehyde <=> Propanoyl-CoA. (S)-Methylmalonate semialdehyde + CoA + NAD+ <=> Propanoyl-CoA + CO2 + NADH + H+ (R00935, EC 1.2.1.27). Catalysed by malonate-semialdehyde dehydrogenase (acetylating) / methylmalonate-semialdehyde dehydrogenase: MYSTI_00096.
* (S)-Methylmalonate semialdehyde <=> Methylmalonate. (S)-Methylmalonate semialdehyde + NAD+ + H2O <=> Methylmalonate + NADH + H+ (R03869, EC 1.2.1.3). Catalysed by aldehyde dehydrogenase (NAD+): MYSTI_00631, MYSTI_00632, MYSTI_06222.
* Phenylpyruvate <=> 2-Hydroxyphenylacetate. Phenylpyruvate + Oxygen <=> 2-Hydroxyphenylacetate + CO2 (R01372, EC 1.13.11.27). Catalysed by 4-hydroxyphenylpyruvate dioxygenase: MYSTI_05365.
* L-Phenylalanine <=> Phenethylamine. L-Phenylalanine <=> Phenethylamine + CO2 (R00699, EC 4.1.1.28). Catalysed by aromatic-L-amino-acid/L-tryptophan decarboxylase: MYSTI_03144, MYSTI_07043.
* 3-(4-Hydroxyphenyl)pyruvate <=> (S)-4-Hydroxymandelate. 3-(4-Hydroxyphenyl)pyruvate + Oxygen <=> (S)-4-Hydroxymandelate + CO2 (R06632, EC 1.13.11.46). Catalysed by 4-hydroxymandelate synthase: MYSTI_03600.
* Mandelonitrile <=> Prunasin. Prunasin + H2O <=> Mandelonitrile + D-Glucose (R02558, EC 3.2.1.21). Catalysed by beta-glucosidase: MYSTI_06923.
* Prunasin <=> Amygdalin. Prunasin + D-Glucose <=> Amygdalin + H2O (R02985, EC 3.2.1.21). Catalysed by beta-glucosidase: MYSTI_06923.
* Quercetin <=> Isoquercitrin. Isoquercitrin + H2O <=> Quercetin + beta-D-Glucose (R13065, EC 3.2.1.21). Catalysed by beta-glucosidase: MYSTI_06923.
* Itaconate <=> Itaconyl-CoA. ATP + Itaconate + CoA <=> ADP + Orthophosphate + Itaconyl-CoA (R02404, EC 6.2.1.5). Catalysed by succinyl-CoA synthetase alpha subunit: MYSTI_04431; succinyl-CoA synthetase beta subunit: MYSTI_04432.
* 2-Aminomuconate <=> gamma-Oxalocrotonate. 2-Aminomuconate + H2O <=> gamma-Oxalocrotonate + Ammonia (R03887, EC 3.5.99.5). Catalysed by 2-aminomuconate deaminase: MYSTI_00938.
* D-Fructose 6-phosphate <=> D-Fructose 1,6-bisphosphate. Diphosphate + D-Fructose 6-phosphate <=> Orthophosphate + D-Fructose 1,6-bisphosphate (R00764, EC 2.7.1.90). Catalysed by ATP-dependent phosphofructokinase / diphosphate-dependent phosphofructokinase: MYSTI_03908, MYSTI_07001.
* GDP <=> GTP. GTP + Pyruvate <=> GDP + Phosphoenolpyruvate (R00430, EC 2.7.1.40). Catalysed by pyruvate kinase: MYSTI_04459, MYSTI_06919.
* GTP <=> 3',5'-Cyclic GMP. GTP <=> 3',5'-Cyclic GMP + Diphosphate (R00434, EC 4.6.1.1). Catalysed by adenylate cyclase: MYSTI_00083, MYSTI_00881.
* Xanthosine 5'-phosphate <=> Xanthosine. Xanthosine 5'-phosphate + H2O <=> Xanthosine + Orthophosphate (R02719, EC 3.1.3.5). Catalysed by 5'-nucleotidase / UDP-sugar diphosphatase: MYSTI_04866.
* Deoxyguanosine <=> dGMP. dGMP + H2O <=> Deoxyguanosine + Orthophosphate (R01968, EC 3.1.3.5). Catalysed by 5'-nucleotidase / UDP-sugar diphosphatase: MYSTI_04866.
* Adenosine <=> Adenine. Adenosine + Orthophosphate <=> Adenine + alpha-D-Ribose 1-phosphate (R01561, EC 2.4.2.1). Catalysed by purine-nucleoside/S-methyl-5'-thioadenosine phosphorylase / adenosine deaminase: MYSTI_03457.
* ATP <=> 3',5'-Cyclic AMP. ATP <=> 3',5'-Cyclic AMP + Diphosphate (R00089, EC 4.6.1.1). Catalysed by adenylate cyclase: MYSTI_00083, MYSTI_00881.
* 3',5'-Cyclic AMP <=> AMP. 3',5'-Cyclic AMP + H2O <=> AMP (R00191, EC 3.1.4.53). Catalysed by 3',5'-cyclic-AMP phosphodiesterase: MYSTI_00265.
* dATP <=> dADP. dATP + Pyruvate <=> dADP + Phosphoenolpyruvate (R01138, EC 2.7.1.40). Catalysed by pyruvate kinase: MYSTI_04459, MYSTI_06919.
* dAMP <=> Deoxyadenosine. dAMP + H2O <=> Deoxyadenosine + Orthophosphate (R02088, EC 3.1.3.5). Catalysed by 5'-nucleotidase / UDP-sugar diphosphatase: MYSTI_04866.
* L-Methionine <=> L-Methionine S-oxide. L-Methionine + Thioredoxin disulfide + H2O <=> L-Methionine S-oxide + Thioredoxin (R02025, EC 1.8.4.14). Catalysed by L-methionine (R)-S-oxide reductase: MYSTI_04600.
* 3-Methyl-2-oxobutanoic acid <=> L-Valine. L-Valine + Pyruvate <=> 3-Methyl-2-oxobutanoic acid + L-Alanine (R01215, EC 2.6.1.66). Catalysed by alanine-synthesizing transaminase: MYSTI_01283.
* D-Fructose <=> D-Fructose 6-phosphate. ATP + D-Fructose <=> ADP + D-Fructose 6-phosphate (R00760, EC 2.7.1.4). Catalysed by fructokinase: MYSTI_03549.
* D-Fructose 1-phosphate <=> Glycerone phosphate. D-Fructose 1-phosphate <=> Glycerone phosphate + D-Glyceraldehyde (R02568, EC 4.1.2.13). Catalysed by fructose-bisphosphate aldolase, class II: MYSTI_00036.
* D-Mannose <=> D-Mannose 6-phosphate. Protein N(pi)-phospho-L-histidine + D-Mannose <=> Protein histidine + D-Mannose 6-phosphate (R02630, EC 2.7.1.191). Catalysed by mannose PTS system EIIA component: MYSTI_07142.
* beta-D-Glucose <=> beta-D-Glucose 6-phosphate. ATP + beta-D-Glucose <=> ADP + beta-D-Glucose 6-phosphate (R01600, EC 2.7.1.2). Catalysed by glucokinase: MYSTI_01086, MYSTI_07118.
* CMP <=> Cytidine. CMP + H2O <=> Cytidine + Orthophosphate (R00511, EC 3.1.3.5). Catalysed by 5'-nucleotidase / UDP-sugar diphosphatase: MYSTI_04866.
* Cytidine <=> Uridine. Cytidine + H2O <=> Uridine + Ammonia (R01878, EC 3.5.4.5). Catalysed by cytidine deaminase: MYSTI_06296.
* Uracil <=> Pseudouridine 5'-phosphate. Uracil + D-Ribose 5-phosphate <=> Pseudouridine 5'-phosphate + H2O (R01055, EC 4.2.1.70). Catalysed by pseudouridylate synthase: MYSTI_04601.
* dUDP <=> dUMP. ATP + dUMP <=> ADP + dUDP (R02098, EC 2.7.4.9). Catalysed by dTMP kinase: MYSTI_02973.
* (3S)-3,6-Diaminohexanoate <=> (3S,5S)-3,5-Diaminohexanoate (R03275, EC 5.4.3.3). Catalysed by beta-lysine 5,6-aminomutase beta subunit: MYSTI_04875.
* (3S,5S)-3,5-Diaminohexanoate <=> (S)-5-Amino-3-oxohexanoic acid. (3S,5S)-3,5-Diaminohexanoate + H2O + NAD+ <=> (S)-5-Amino-3-oxohexanoic acid + Ammonia + NADH + H+ (R03349, EC 1.4.1.11). Catalysed by L-erythro-3,5-diaminohexanoate dehydrogenase: MYSTI_04880.
* D-Lysine <=> (2R,5S)-2,5-Diaminohexanoate (R02852, EC 5.4.3.3). Catalysed by beta-lysine 5,6-aminomutase beta subunit: MYSTI_04875.
* L-Serine <=> Dehydroalanine. L-Serine <=> Dehydroalanine + H2O (R00590, EC 4.3.1.17). Catalysed by L-serine dehydratase: MYSTI_06758; L-serine/L-threonine ammonia-lyase: MYSTI_02164.
* L-Serine <=> L-Cysteine. L-Serine + Hydrogen sulfide <=> L-Cysteine + H2O (R00891, EC 4.2.1.22). Catalysed by cystathionine beta-synthase: MYSTI_02338.
* L-Serine <=> 5,10-Methylenetetrahydromethanopterin. L-Serine + 5,6,7,8-Tetrahydromethanopterin <=> 5,10-Methylenetetrahydromethanopterin + Glycine + H2O (R09099, EC 2.1.2.1). Catalysed by glycine hydroxymethyltransferase: MYSTI_05224.
* Chitobiose <=> N-Acetyl-D-glucosamine. Chitobiose + H2O <=> 2 N-Acetyl-D-glucosamine (R00022, EC 3.2.1.52). Catalysed by beta-N-acetylhexosaminidase: MYSTI_07205; hexosaminidase: MYSTI_07243.
* Heme <=> Heme O. Heme + H2O + trans,trans-Farnesyl diphosphate <=> Heme O + Diphosphate (R07411, EC 2.5.1.141). Catalysed by heme o synthase: MYSTI_05882.
* Heme O <=> Heme A. Heme O + H2O + 2 Acceptor <=> Heme A + 2 Reduced acceptor (R07412, EC 1.17.99.9). Catalysed by heme a synthase: MYSTI_00581.
* alpha-D-Ribose 1-phosphate <=> D-Ribose 5-phosphate (R01057, EC 5.4.2.2). Catalysed by phosphoglucomutase: MYSTI_05377; phosphomannomutase / phosphoglucomutase: MYSTI_07120.
* UMP <=> Uridine. UMP + H2O <=> Uridine + Orthophosphate (R00963, EC 3.1.3.5). Catalysed by 5'-nucleotidase / UDP-sugar diphosphatase: MYSTI_04866.
* UMP <=> Uracil. UMP + Diphosphate <=> Uracil + 5-Phospho-alpha-D-ribose 1-diphosphate (R00966, EC 2.4.2.9). Catalysed by uracil phosphoribosyltransferase: MYSTI_00099, MYSTI_05557.
* Thiamin diphosphate <=> Thiamin monophosphate. Thiamin diphosphate + H2O <=> Thiamin monophosphate + Orthophosphate (R00615, EC 3.6.1.-). Catalysed by ribosome biogenesis GTPase / thiamine phosphate phosphatase: MYSTI_02621.
* Menaquinone <=> Menaquinol. Menaquinone + H+ + NADH <=> Menaquinol + NAD+ (R02964, EC 1.6.5.2). Catalysed by NAD(P)H dehydrogenase (quinone): MYSTI_05724; NAD(P)H dehydrogenase (quinone): MYSTI_03029, MYSTI_03689.
* 2-Polyprenyl-6-methoxy-1,4-benzoquinone <=> 2-Polyprenyl-3-methyl-6-methoxy-1,4-benzoquinone. 2-Polyprenyl-6-methoxy-1,4-benzoquinone + S-Adenosyl-L-methionine <=> 2-Polyprenyl-3-methyl-6-methoxy-1,4-benzoquinone + S-Adenosyl-L-homocysteine (R08774). Catalysed by demethylmenaquinone methyltransferase / 2-methoxy-6-polyprenyl-1,4-benzoquinol methylase: MYSTI_04449.
* Links Ubiquinol and Ubiquinone. 2 Ubiquinol + Oxygen + 4 H+ <=> 2 Ubiquinone + 2 H2O + 4 H+ (R11325, EC 7.1.1.7). Catalysed by cytochrome bd ubiquinol oxidase subunit I: MYSTI_07510; cytochrome bd ubiquinol oxidase subunit II: MYSTI_07509.
* meso-2,6-Diaminoheptanedioate <=> UDP-N-acetylmuramoyl-L-alanyl-gamma-D-glutamyl-meso-2,6-diaminopimelate. ATP + UDP-N-acetylmuramoyl-L-alanyl-D-glutamate + meso-2,6-Diaminoheptanedioate <=> ADP + Orthophosphate + UDP-N-acetylmuramoyl-L-alanyl-gamma-D-glutamyl-meso-2,6-diaminopimelate (R02788, EC 6.3.2.13). Catalysed by UDP-N-acetylmuramoyl-L-alanyl-D-glutamate--2,6-diaminopimelate ligase: MYSTI_06199.

Name of this pathway: Metabolic pathways - Myxococcus stipitatus
KEGG pathway msd01100
